Pathway: RNA polymerase - Burkholderia sp. FERM BP-3421
KEGG pathway burf03020
Organism: Burkholderia sp. FERM BP-3421 (Prokaryotes > Bacteria > Betaproteobacteria > Burkholderia)
Genes are placed on KEGG's reference pathway by orthology. The organism may not use every step.
Only part of this genome's gene assignments is listed here.
Class: Genetic Information Processing > Transcription

## Genes
rpoA (Bsp3421_006270): DNA-directed RNA polymerase subunit alpha [K03040; EC 2.7.7.6]
rpoB (Bsp3421_006236): DNA-directed RNA polymerase subunit beta [K03043; EC 2.7.7.6]
rpoC (Bsp3421_006237): DNA-directed RNA polymerase subunit beta' [K03046; EC 2.7.7.6]
rpoZ (Bsp3421_003397): DNA-directed RNA polymerase subunit omega [K03060; EC 2.7.7.6]
